Energy Metabolism in Limosilactobacillus reuteri
Subsystem of Lreu_ca_standardlized (Lactobacillus_reuteri_MM41A_GEM), a genome-scale metabolic model of Limosilactobacillus reuteri. It holds 5 reactions and 2 genes.
The model file names no subsystems; reactions are grouped by the subsystem or pathway that their identifiers have in BiGG, VMH, KEGG or MetaCyc, so a group may be only a fragment of its pathway.

- 2 Fe3+ [extracellular space] + Ubiquinol [cytosol] => 2 Fe2+ [extracellular space] + 2 H+ [extracellular space] + Ubiquinone [cytosol]. Quinon:iron(III) oxidoreductase, no gene assigned.
- 2 Flavodoxin reduced + H+ + NADH + 2 NADP+ <=> 2 Flavodoxin semi oxidized + NAD+ + 2 NADPH in the cytosol. Flavodoxin : nadp reductase, no gene assigned.
- H2 [cytosol] + 2 H+ [cytosol] + Menaquinone 8 [cytosol] => 2 H+ [extracellular space] + Menaquinol 8 [cytosol]. Hydrogenase (menaquinone8: 2 protons), encoded by G_MBLCLPDI_01751.
- NADH + 2 Rubredoxin oxidized => H+ + NAD+ + 2 Rubredoxin reduced in the cytosol. Rubredoxin oxidoreductase, encoded by G_MBLCLPDI_00072.
- 4 H+ + O2 + 4 Rubredoxin reduced => 2 H2O + 4 Rubredoxin oxidized in the cytosol. Rubredoxin oxygen reductase, no gene assigned.

Genes: G_MBLCLPDI_01751, G_MBLCLPDI_00072